Glyoxylate and dicarboxylate metabolism in Acinetobacter pittii ANC 4052
Subsystem of AGORA 1.03 Acinetobacter pittii ANC 4052, a genome-scale metabolic model of Acinetobacter pittii ANC 4052. It holds 12 reactions and 18 genes.

1. formamidase, EC 3.5.1.49
   Formamide + H2O → Formate + Ammonium  (cytosol)

2. Formate Dehydrogenase, EC 1.2.1.2
   Formate + NAD+ → CO2 + NADH  (cytosol)
   Genes: g.31207.CDS.3118 or g.31207.CDS.3378

3. Glycoaldehyde:CO2 ligase
   CO2 + glycolaldehyde → H+ + 3-hydroxypyruvate  (cytosol)
   Genes: g.31207.CDS.3498 or g.31207.CDS.2310

4. hydroxypyruvate isomerase, EC 5.3.1.22
   3-hydroxypyruvate ⇌ 2-Hydroxy-3-oxopropanoate  (cytosol)
   Genes: g.31207.CDS.1489

5. tartronate semialdehyde reductase, EC 1.1.1, 1.1.1.60
   2-Hydroxy-3-oxopropanoate + H+ + NADH ⇌ D-glycerate + NAD+  (cytosol)
   Genes: (g.31207.CDS.1909 or g.31207.CDS.1584) or (g.31207.CDS.1584 or g.31207.CDS.1909)

6. tartronate semialdehyde reductase, NADP
   2-Hydroxy-3-oxopropanoate + H+ + NADPH → D-glycerate + NADP+  (cytosol)
   Genes: (g.31207.CDS.1584 or g.31207.CDS.1909) or (g.31207.CDS.1584 or g.31207.CDS.1909)

7. glu-L[c]:ferredoxin oxidoreductase (transaminating)
   Oxidized ferredoxin + 2 L-glutamate(1-) ⇌ 2-Oxoglutarate + Reduced ferredoxin + L-glutamine  (cytosol)
   Genes: 1217689.3.peg.3033

8. Glyoxylate synthase, reversible
   CoA + H+ + (S)-malate(2-) ⇌ Acetyl-CoA + glyoxylate + H2O  (cytosol)
   Genes: 1217689.3.peg.2392

9. Glyoxylate Oxidase
   glyoxylate + H2O + NAD+ → 2 H+ + NADH + oxalate(2-)  (cytosol)
   Genes: g.31207.CDS.698 or g.31207.CDS.3522 or g.31207.CDS.3141 or g.31207.CDS.925 or g.31207.CDS.2296

10. Glycolate dehydrogenase (NAD), EC 1.1.1.26, 1.1.1.29, 1.1.1.79
   glyoxylate + H+ + NADH → glycolate + NAD+  (cytosol)
   Genes: (g.31207.CDS.3323 and g.31207.CDS.3323) or g.31207.CDS.3323

11. Glycolate Dehydrogenase (NADP), EC 1.1.1.79
   glyoxylate + H+ + NADPH → glycolate + NADP+  (cytosol)
   Genes: g.31207.CDS.3323 and g.31207.CDS.3323

12. Phosphoglycolate Phosphatase, EC 3.1.3.18
   2-phosphonatoglycolate(3-) + H2O → glycolate + phosphate  (cytosol)
   Genes: g.31207.CDS.1180 or g.31207.CDS.734 or g.31207.CDS.971

Genes: g.31207.CDS.3118, g.31207.CDS.3378, g.31207.CDS.3498, g.31207.CDS.2310, 1217689.3.peg.3033, g.31207.CDS.698, g.31207.CDS.3522, g.31207.CDS.3141, g.31207.CDS.925, g.31207.CDS.2296, 1217689.3.peg.2392, g.31207.CDS.3323, g.31207.CDS.1489, g.31207.CDS.1180, g.31207.CDS.734, g.31207.CDS.971, g.31207.CDS.1909, g.31207.CDS.1584